One subsystem of blankName (saracardoso/Metabolic_Models), a genome-scale metabolic model of Homo sapiens: 19 reactions and 33 genes.

1. MAR07197
   [protein] + serine → [protein]-L-serine + H2O  (cytosol)

2. MAR07436, EC 2.4.1.41
   [protein]-L-serine + UDP-N-acetyl-D-galactosamine → H+ + Tn-antigen + UDP  (Golgi apparatus)
   Genes: GALNT16 or GALNTL5 or GALNT7 or GALNT18 or GALNT3 or GALNT12 or GALNT8 or GALNT15 or GALNT5 or GALNT6 or GALNT1 or GALNT2 or GALNT13 or GALNT14 or GALNT10 or GALNTL6 or GALNT11 or GALNT9 or GALNT17 or GALNT4 or POC1B-GALNT4

3. MAR07174, EC 2.4.1.147
   Tn-antigen + UDP-N-acetylglucosamine → core 3 + H+ + UDP  (Golgi apparatus)
   Genes: B3GNT6

4. MAR07175, EC 2.4.1.148
   core 3 + UDP-N-acetylglucosamine → core 4 + H+ + UDP  (Golgi apparatus)
   Genes: GCNT3 or B3GNT6

5. MAR07180, EC 2.4.1.102
   Tn-antigen + UDP-N-acetylglucosamine → G00031 + H+ + UDP  (Golgi apparatus)
   Genes: GCNT3 or GCNT4 or GCNT1

6. MAR07181, EC 2.4.1.-
   G00031 + UDP-galactose → G00032 + H+ + UDP  (Golgi apparatus)
   Genes: B4GALT5

7. MAR07183, EC 2.4.99.3
   CMP-N-acetylneuraminate + Tn-antigen → CMP + H+ + sialyl-Tn antigen  (Golgi apparatus)
   Genes: ST6GALNAC1

8. MAR07438, EC 2.4.1.122
   Tn-antigen + UDP-galactose → H+ + T-antigen + UDP  (Golgi apparatus)
   Genes: C1GALT1 or C1GALT1C1

9. MAR07171, EC 2.4.99.4
   CMP-N-acetylneuraminate + T-antigen → CMP + H+ + sialyl-T antigen  (Golgi apparatus)
   Genes: ST3GAL1 or ST3GAL4 or ST3GAL2

10. MAR07172, EC 2.4.99.3
   CMP-N-acetylneuraminate + sialyl-T antigen → CMP + disialyl-T antigen + H+  (Golgi apparatus)
   Genes: ST6GALNAC1

11. MAR07440, EC 2.4.1.102
   T-antigen + UDP-N-acetylglucosamine → core 2 + H+ + UDP  (Golgi apparatus)
   Genes: GCNT3 or GCNT4 or GCNT1

12. MAR08255, EC 2.4.1.-
   core 2 + UDP-N-acetylglucosamine → glcnac-alpha-1,4-core 2 + H+ + UDP  (Golgi apparatus)
   Genes: A4GNT

13. MAR08254, EC 2.4.1.-
   T-antigen + UDP-N-acetylglucosamine → glcnac-alpha-1,4-core 1 + H+ + UDP  (Golgi apparatus)
   Genes: A4GNT

14. MAR08256
   Tn-antigen + UDP-N-acetyl-D-galactosamine → core 5 + H+ + UDP  (Golgi apparatus)

15. MAR08257
   Tn-antigen + UDP-N-acetylglucosamine → core 6 + H+ + UDP  (Golgi apparatus)
   Genes: GCNT1

16. MAR08258
   core 6 + UDP-galactose → F1alpha + H+ + UDP  (Golgi apparatus)

17. MAR08260
   Tn-antigen + UDP-N-acetyl-D-galactosamine → core 7 + H+ + UDP  (Golgi apparatus)

18. MAR08261
   Tn-antigen + UDP-galactose → core 8 + H+ + UDP  (Golgi apparatus)

19. Galnac Transferase, Golgi Apparatus, EC 2.4.1.41
   UDP-N-acetyl-D-galactosamine + Protein-Linked Serine Or Threonine Residue (O-Glycosylation Site) → H+ + Tn-antigen + UDP  (Golgi apparatus)
   Genes: GALNT7 or GALNT3 or GALNT12 or GALNT8 or GALNT15 or GALNT5 or GALNT6 or GALNT1 or GALNT2 or GALNT13 or GALNT14 or GALNT10 or GALNT11 or GALNT9 or GALNT4
   Evidence: PMID 10767557, 12417297, 12507512, 12634319, 15147861, 9765313

Subsystem: O-glycan metabolism